L-aspartate degradation III (anaerobic) in Turicimonas muris
Subsystem of YL45 (AGStecher/OMM12-Resource), a genome-scale metabolic model of Turicimonas muris. It holds 4 reactions and 11 genes.

1. L-Glutamate:ammonia ligase (ADP-forming) (rxn00187_c0), EC 6.3.1.2
   NH3 + ATP + L-Glutamate -> Phosphate + H+ + ADP + L-Glutamine  (cytosol)
   Genes: QQQ97105_1

2. L-Aspartate ammonia-lyase (rxn00347_c0), EC 4.3.1.1
   L-Aspartate -> NH3 + Fumarate  (cytosol)
   Genes: QQQ95876_1 or QQQ96408_1 or QQQ96409_1 or QQQ96413_1 or QQQ96506_1 or QQQ96863_1 or QQQ96865_1 or QQQ97801_1 or QQQ97806_1 or QQQ97813_1

3. glutamine synthetase, putative (rxn31278_c0), EC 6.3.1.2
   NH3 + ATP + Undecaprenyl-diphospho-N-acetylmuramoyl-(N-acetylglucosamine)-L-alanyl-D-glutamyl-L-lysyl-D-alanyl-D-alanine -> Phosphate + H+ + ADP + Undecaprenyl-diphospho-N-acetylmuramoyl-(N-acetylglucosamine)-L-alanyl-D-glutaminyl-L-lysyl-D-alanyl-D-alanine  (cytosol)
   Genes: QQQ97105_1

4. glutamine synthetase, putative (rxn31279_c0), EC 6.3.1.2
   NH3 + ATP + Undecaprenyl-diphospho-N-acetylmuramoyl--N-acetylglucosamine-L-ala-D-glu-meso-2-6-diaminopimeloyl-D-ala-D-ala -> Phosphate + H+ + ADP + Undecaprenyl-diphospho-N-acetylmuramoyl-(N-acetylglucosamine)-L-alanyl-D-glutaminyl-meso-2,6-diaminopimeloyl-D-alanyl-D-alanine  (cytosol)
   Genes: QQQ97105_1